A KEGG organism pathway
Organism: Azoarcus olearius DQS-4 (Prokaryotes > Bacteria > Betaproteobacteria > Azoarcus)
Derived from the reference map by orthology, which does not show that the pathway is active here.

## Reactions
- O-1-Alk-1-enyl-2-acyl-sn-glycero-3-phosphoethanolamine => 1-(1-Alkenyl)-sn-glycero-3-phosphoethanolamine. O-1-Alk-1-enyl-2-acyl-sn-glycero-3-phosphoethanolamine + H2O <=> 1-(1-Alkenyl)-sn-glycero-3-phosphoethanolamine + Carboxylate (R07379, EC 3.1.1.4). Catalysed by phospholipase A1/A2: dqs_3347.
- O-1-Alk-1-enyl-2-acyl-sn-glycero-3-phosphoethanolamine => 2-Acyl-1-(1-alkenyl)-sn-glycero-3-phosphate. O-1-Alk-1-enyl-2-acyl-sn-glycero-3-phosphoethanolamine + H2O <=> 2-Acyl-1-(1-alkenyl)-sn-glycero-3-phosphate + Ethanolamine (R07385, EC 3.1.4.4). Catalysed by phospholipase D1/2: dqs_1932.
- 1-Radyl-2-acyl-sn-glycero-3-phosphocholine => 1-Organyl-2-lyso-sn-glycero-3-phosphocholine. 1-Radyl-2-acyl-sn-glycero-3-phosphocholine + H2O <=> 1-Organyl-2-lyso-sn-glycero-3-phosphocholine + Carboxylate (R07387, EC 3.1.1.4). Catalysed by phospholipase A1/A2: dqs_3347.

Name of this pathway: Ether lipid metabolism - Azoarcus olearius DQS-4
KEGG pathway aoa00565
Class: Metabolism > Lipid metabolism
